One subsystem of AGORA2 Escherichia coli MP021552 8, a genome-scale metabolic model of Escherichia coli MP021552 8, version 2.01: 5 reactions and 5 genes.

1. Dimethylallyltranstransferase, EC 2.5.1.1
   Dimethylallyl diphosphate + Isopentenyl diphosphate => Geranyl diphosphate + Diphosphate  (cytosol)
   Genes: unknown gene and ECMP0215528_RS18080 and unknown gene and (ECMP0215528_RS02355 or WP_000347235.1)

2. Geranyltranstransferase, EC 2.5.1.10
   Geranyl diphosphate + Isopentenyl diphosphate => Farnesyl diphosphate + Diphosphate  (cytosol)
   Genes: unknown genes and ECMP0215528_RS18080 and (ECMP0215528_RS02355 or WP_000347235.1)) or (WP_000347235.1 or ECMP0215528_RS02355)

3. Farnesyltranstransferase, EC 2.5.1.29
   Farnesyl diphosphate + Isopentenyl diphosphate => 2-trans,6-trans,10-trans-geranylgeranyl diphosphate(3-) + Diphosphate  (cytosol)
   Genes: ECMP0215528_RS18080

4. Farnesyltranstransferase (Trans, Trans, Cis-Geranylgeranyl Diphosphate-Generating), EC 2.5.1.-
   Farnesyl diphosphate + Isopentenyl diphosphate => Diphosphate + trans,trans,cis-Geranylgeranyl diphosphate  (cytosol)
   Genes: ECMP0215528_RS01140

5. Squalene epoxidase (nad[c])
   H+ + NADH + O2 + squalene => (S)-2,3-epoxysqualene + H2O + NAD+  (cytosol)
   Genes: WP_000823671.1

Genes: ECMP0215528_RS18080, ECMP0215528_RS02355, WP_000347235.1, ECMP0215528_RS01140, WP_000823671.1

Subsystem: Cholesterol metabolism